A KEGG organism pathway
Organism: Pyricularia grisea (Eukaryotes > Fungi > Ascomycetes > Sordariomycetes) (part 5 of 9)
The steps and any description are KEGG's general ones. This genome's genes are matched to them by orthology.

Reaction sequence 81 (genes listed for only part of it):
(2) L-Galactonate <=> 2-Dehydro-3-deoxy-L-galactonate. L-Galactonate <=> 2-Dehydro-3-deoxy-L-galactonate + H2O (R10532, EC 4.2.1.146). Catalysed by L-galactonate dehydratase: PgNI_04224.
(3) 2-Dehydro-3-deoxy-L-galactonate <=> L-Glyceraldehyde. 2-Dehydro-3-deoxy-L-galactonate <=> Pyruvate + L-Glyceraldehyde (R10550, EC 4.1.2.54). Catalysed by L-threo-3-deoxy-hexylosonate aldolase: PgNI_02406.
(4) L-Glyceraldehyde <=> Glycerol. Reaction R10563. No gene is listed for this step.

Reaction sequence 82 (genes listed for only part of it):
(1) GTP <=> (8S)-3',8-Cyclo-7,8-dihydroguanosine 5'-triphosphate. GTP + S-Adenosyl-L-methionine + Reduced acceptor <=> (8S)-3',8-Cyclo-7,8-dihydroguanosine 5'-triphosphate + 5'-Deoxyadenosine + L-Methionine + Acceptor (R09394, EC 4.1.99.22). Catalysed by GTP 3',8-cyclase: PgNI_04500.
(2) (8S)-3',8-Cyclo-7,8-dihydroguanosine 5'-triphosphate <=> Precursor Z. Reaction R11372. No gene is listed for this step.
(3) Precursor Z <=> Molybdopterin. Precursor Z + 2 Thiocarboxy-[sulfur-carrier protein] <=> Molybdopterin + 2 Sulfur-carrier protein (R09395, EC 2.8.1.12). Catalysed by molybdopterin synthase catalytic subunit: PgNI_10339.
(4) Molybdopterin <=> Adenylated molybdopterin. ATP + Molybdopterin <=> Diphosphate + Adenylated molybdopterin (R09726, EC 2.7.7.75). Catalysed by gephyrin: PgNI_01763.
(5) Adenylated molybdopterin <=> Molybdoenzyme molybdenum cofactor. Adenylated molybdopterin + Molybdate <=> Molybdoenzyme molybdenum cofactor + AMP + H2O (R09735, EC 2.10.1.1). Catalysed by gephyrin: PgNI_01763.

Reaction sequence 83 (genes listed for only part of it):
(1) Betaine <=> N,N-Dimethylglycine. Reaction R13016. No gene is listed for this step.
(2) N,N-Dimethylglycine <=> Sarcosine. N,N-Dimethylglycine + Tetrahydrofolate + Oxygen <=> Sarcosine + 5,10-Methylenetetrahydrofolate + Hydrogen peroxide (R01564, EC 1.5.3.10). Catalysed by dimethylglycine oxidase: PgNI_07803.
(3) Sarcosine <=> Glycine. Sarcosine + H2O + Oxygen <=> Glycine + Formaldehyde + Hydrogen peroxide (R00610, EC 1.5.3.1). Catalysed by sarcosine oxidase / L-pipecolate oxidase: PgNI_04527.
(4) Glycine <=> L-Serine. Reaction R00945 (PgNI_02913, PgNI_08348), as in step 1 of reaction sequence 24.
(5) L-Serine <=> Pyruvate. L-Serine <=> Pyruvate + Ammonia (R00220, EC 4.3.1.17, 4.3.1.19). Catalysed by threonine dehydratase: PgNI_01542, PgNI_07648; L-serine/L-threonine ammonia-lyase: PgNI_06034.

Reaction sequence 84 (genes listed for only part of it):
(1) 1-Phosphatidyl-D-myo-inositol <=> 1-Phosphatidyl-1D-myo-inositol 4-phosphate. ATP + 1-Phosphatidyl-D-myo-inositol <=> ADP + 1-Phosphatidyl-1D-myo-inositol 4-phosphate (R03361, EC 2.7.1.67). Catalysed by phosphatidylinositol 4-kinase A: PgNI_02942; phosphatidylinositol 4-kinase type 2: PgNI_07560; phosphatidylinositol 4-kinase B: PgNI_09948.
(2) 1-Phosphatidyl-1D-myo-inositol 4-phosphate <=> 1-Phosphatidyl-D-myo-inositol 4,5-bisphosphate. ATP + 1-Phosphatidyl-1D-myo-inositol 4-phosphate <=> ADP + 1-Phosphatidyl-D-myo-inositol 4,5-bisphosphate (R03469, EC 2.7.1.68). Catalysed by 1-phosphatidylinositol-4-phosphate 5-kinase: PgNI_01007.
(3) 1-Phosphatidyl-D-myo-inositol 4,5-bisphosphate <=> D-myo-Inositol 1,4,5-trisphosphate. 1-Phosphatidyl-D-myo-inositol 4,5-bisphosphate + H2O <=> D-myo-Inositol 1,4,5-trisphosphate + 1,2-Diacyl-sn-glycerol (R03435, EC 3.1.4.11). Catalysed by phosphatidylinositol phospholipase C, delta: PgNI_05590.
(4) D-myo-Inositol 1,4,5-trisphosphate <=> 1D-myo-Inositol 1,3,4,5-tetrakisphosphate. Reaction R03433. No gene is listed for this step.

Reaction sequence 85 (genes listed for only part of it):
(1) L-Ornithine <=> L-Glutamate 5-semialdehyde. L-Ornithine + 2-Oxoglutarate <=> L-Glutamate 5-semialdehyde + L-Glutamate (R00667, EC 2.6.1.13). Catalysed by ornithine--oxo-acid transaminase: PgNI_09838.
(2) L-Glutamate 5-semialdehyde <=> (S)-1-Pyrroline-5-carboxylate. L-Glutamate 5-semialdehyde <=> (S)-1-Pyrroline-5-carboxylate + H2O (R03314). Non-enzymatic.
(3) (S)-1-Pyrroline-5-carboxylate <=> L-Proline. L-Proline + NAD+ <=> (S)-1-Pyrroline-5-carboxylate + NADH + H+ (R01248, EC 1.5.1.2). Catalysed by pyrroline-5-carboxylate reductase: PgNI_05484, PgNI_09858, PgNI_11118. Alternatively: Reaction R01251 (PgNI_05484, PgNI_09858, PgNI_11118), as in step 4 of reaction sequence 43.
(4) L-Proline <=> (S)-1-Pyrroline-5-carboxylate. Reaction R01253. No gene is listed for this step.

Reaction sequence 86 (genes listed for only part of it):
(1) (R)-Mevalonate <=> Mevalonyl-CoA (R13751). Catalysed by mevalonyl-CoA ligase: PgNI_07871.
(2) Mevalonyl-CoA <=> Anhydromevalonyl-CoA. Reaction R13752. No gene is listed for this step.
(3) New starting compound: L-Ornithine <=> N5-Hydroxy-L-ornithine. L-Ornithine + NADH + H+ + Oxygen <=> N5-Hydroxy-L-ornithine + NAD+ + H2O (R10790, EC 1.14.13.196). Catalysed by L-ornithine N5-monooxygenase: PgNI_11460. Alternatively: Reaction R10789 (PgNI_11460), as in step 1 of reaction sequence 59.
(4) Anhydromevalonyl-CoA + N5-Hydroxy-L-ornithine <=> N5-Anhydromevalonyl-N5-hydroxy-L-ornithine. N5-Hydroxy-L-ornithine + Anhydromevalonyl-CoA <=> N5-Anhydromevalonyl-N5-hydroxy-L-ornithine + CoA (R13753, EC 2.3.1.-). Catalysed by N5-hydroxy-L-ornithine N5-transacylase: PgNI_07872.
(5) N5-Anhydromevalonyl-N5-hydroxy-L-ornithine <=> Fusarinine C. 3 N5-Anhydromevalonyl-N5-hydroxy-L-ornithine <=> Fusarinine C (R13754). Catalysed by fusarinine C synthase: PgNI_04432.

Reaction sequence 87 (genes listed for only part of it):
(1) C22970 <=> C22971. C22970 + H2O <=> C22971 + Hexadecanoic acid (R13398, EC 3.-.-.-). Catalysed by GPI inositol-deacylase: PgNI_03638.
(2) C22971 <=> C22963. C22971 + H2O <=> C22963 + Ethanolamine phosphate (R13399, EC 3.1.-.-). Catalysed by ethanolamine phosphate phosphodiesterase: PgNI_00369.
(3) C22963 <=> C22964. C22963 + H2O <=> C22964 + Unsaturated fatty acid (R13394, EC 3.1.1.-). Catalysed by post-GPI attachment to proteins factor 3: PgNI_04856.
(4) C22964 <=> C22965. Reaction R13396. No gene is listed for this step.

Reaction sequence 88 (genes listed for only part of it):
(1) Putrescine <=> N-Acetylputrescine. Reaction R01156. No gene is listed for this step.
(2) N-Acetylputrescine <=> N4-Acetylaminobutanal. N-Acetylputrescine + H2O + Oxygen <=> N4-Acetylaminobutanal + Ammonia + Hydrogen peroxide (R04025, EC 1.4.3.4). Catalysed by monoamine oxidase: PgNI_02817, PgNI_06706.
(3) N4-Acetylaminobutanal <=> 4-Acetamidobutanoate. N4-Acetylaminobutanal + NAD+ + H2O <=> 4-Acetamidobutanoate + NADH + H+ (R05050, EC 1.2.1.3). Catalysed by aldehyde dehydrogenase (NAD+): PgNI_00985, PgNI_01295, PgNI_07035, PgNI_08575, PgNI_09206.
(4) 4-Acetamidobutanoate <=> 4-Aminobutanoate. Reaction R01987. No gene is listed for this step.

Reaction sequence 89 (genes listed for only part of it):
(1) Choline <=> Choline phosphate. ATP + Choline <=> ADP + Choline phosphate (R01021, EC 2.7.1.32). Catalysed by choline kinase: PgNI_10349.
(2) Choline phosphate <=> CDP-choline. CTP + Choline phosphate <=> Diphosphate + CDP-choline (R01890, EC 2.7.7.15). Catalysed by choline-phosphate cytidylyltransferase: PgNI_08243.
(3) CDP-choline <=> Phosphatidylcholine. Reaction R01321. No gene is listed for this step.

Reaction sequence 90 (genes listed for only part of it):
(1) UDP-glucose <=> UDP-4-dehydro-6-deoxy-D-glucose. Reaction R00293. No gene is listed for this step.
(2) UDP-4-dehydro-6-deoxy-D-glucose <=> UDP-4-keto-rhamnose (R08704, EC 1.1.1.-, 5.1.3.-). Catalysed by 3,5-epimerase/4-reductase: PgNI_06190.
(3) UDP-4-keto-rhamnose <=> UDP-L-rhamnose. UDP-4-keto-rhamnose + NADPH + H+ <=> UDP-L-rhamnose + NADP+ (R08705, EC 1.1.1.-). Catalysed by 3,5-epimerase/4-reductase: PgNI_06190.

Reaction sequence 91 (genes listed for only part of it):
(1) Lycopene <=> 3,4-Dehydrolycopene. Reaction R07518. No gene is listed for this step.
(2) 3,4-Dehydrolycopene <=> Torulene. Reaction R10508. No gene is listed for this step.
(3) Torulene <=> 4'-Apo-beta,psi-caroten-4'-al. Torulene + Oxygen <=> 4'-Apo-beta,psi-caroten-4'-al + 3-Methyl-2-butenal (R09782, EC 1.13.11.59). Catalysed by torulene dioxygenase: PgNI_03557.
(4) 4'-Apo-beta,psi-caroten-4'-al <=> Neurosporaxanthin. 4'-Apo-beta,psi-caroten-4'-al + NAD+ + H2O <=> Neurosporaxanthin + NADH + H+ (R09783, EC 1.2.1.82). Catalysed by beta-apo-4'-carotenal oxygenase: PgNI_07699.

Further reactions:
- (25R)-3alpha,7alpha,12alpha-Trihydroxy-5beta-cholestan-26-oyl-CoA <=> (25S)-3alpha,7alpha,12alpha-Trihydroxy-5beta-cholestan-26-oyl-CoA (R08734, EC 5.1.99.4). Catalysed by alpha-methylacyl-CoA racemase: PgNI_01562.
- 3alpha,7alpha,12alpha-Trihydroxy-5beta-24-oxocholestanoyl-CoA <=> Choloyl-CoA. Propanoyl-CoA + Choloyl-CoA <=> CoA + 3alpha,7alpha,12alpha-Trihydroxy-5beta-24-oxocholestanoyl-CoA (R03719, EC 2.3.1.176). Catalysed by sterol carrier protein 2: PgNI_05551.
- (25R)-3alpha,7alpha-Dihydroxy-5beta-cholestanoyl-CoA <=> (25S)-3alpha,7alpha-Dihydroxy-5beta-cholestanoyl-CoA (R08739, EC 5.1.99.4). Catalysed by alpha-methylacyl-CoA racemase: PgNI_01562.
- 3alpha,7alpha-Dihydroxy-5beta-24-oxocholestanoyl-CoA <=> Chenodeoxycholoyl-CoA. Propanoyl-CoA + Chenodeoxycholoyl-CoA <=> CoA + 3alpha,7alpha-Dihydroxy-5beta-24-oxocholestanoyl-CoA (R04811, EC 2.3.1.176). Catalysed by sterol carrier protein 2: PgNI_05551.
- trans-Hex-2-enoyl-CoA <=> Hexanoyl-CoA. trans-Hex-2-enoyl-CoA + NADPH + H+ <=> Hexanoyl-CoA + NADP+ (R06985, EC 1.3.1.38). Catalysed by mitochondrial enoyl-[acyl-carrier protein] reductase / trans-2-enoyl-CoA reductase: PgNI_10860.
- trans-Oct-2-enoyl-CoA <=> Octanoyl-CoA. Octanoyl-CoA + NADP+ <=> trans-Oct-2-enoyl-CoA + NADPH + H+ (R03776, EC 1.3.1.38). Catalysed by mitochondrial enoyl-[acyl-carrier protein] reductase / trans-2-enoyl-CoA reductase: PgNI_10860.
- trans-Dec-2-enoyl-CoA <=> Decanoyl-CoA. Decanoyl-CoA + NADP+ <=> trans-Dec-2-enoyl-CoA + NADPH + H+ (R04753, EC 1.3.1.38). Catalysed by mitochondrial enoyl-[acyl-carrier protein] reductase / trans-2-enoyl-CoA reductase: PgNI_10860.
- 2-trans-Dodecenoyl-CoA <=> Lauroyl-CoA. Lauroyl-CoA + NADP+ <=> 2-trans-Dodecenoyl-CoA + NADPH + H+ (R03856, EC 1.3.1.38). Catalysed by mitochondrial enoyl-[acyl-carrier protein] reductase / trans-2-enoyl-CoA reductase: PgNI_10860.
- trans-Tetradec-2-enoyl-CoA <=> Tetradecanoyl-CoA. Tetradecanoyl-CoA + NADP+ <=> trans-Tetradec-2-enoyl-CoA + NADPH + H+ (R03989, EC 1.3.1.38). Catalysed by mitochondrial enoyl-[acyl-carrier protein] reductase / trans-2-enoyl-CoA reductase: PgNI_10860.
- trans-Hexadec-2-enoyl-CoA <=> Palmitoyl-CoA. Palmitoyl-CoA + NADP+ <=> trans-Hexadec-2-enoyl-CoA + NADPH + H+ (R01278, EC 1.3.1.38). Catalysed by mitochondrial enoyl-[acyl-carrier protein] reductase / trans-2-enoyl-CoA reductase: PgNI_10860.
- Cycloartenol <=> 24-Methylidenecycloartanol. Cycloartenol + S-Adenosyl-L-methionine <=> 24-Methylidenecycloartanol + S-Adenosyl-L-homocysteine (R07481, EC 2.1.1.41). Catalysed by sterol 24-C-methyltransferase: PgNI_03580, PgNI_09085, PgNI_11040.
- Obtusifoliol <=> 4alpha-Methyl-5alpha-ergosta-8,14,24(28)-trien-3beta-ol. Obtusifoliol + 3 [Reduced NADPH---hemoprotein reductase] + 3 Oxygen <=> 4alpha-Methyl-5alpha-ergosta-8,14,24(28)-trien-3beta-ol + Formate + 3 [Oxidized NADPH---hemoprotein reductase] + 4 H2O (R05731, EC 1.14.14.154). Catalysed by sterol 14alpha-demethylase: PgNI_02936, PgNI_04906.
- 4alpha-Methyl-5alpha-ergosta-8,14,24(28)-trien-3beta-ol <=> 4alpha-Methylfecosterol. 4alpha-Methyl-5alpha-ergosta-8,14,24(28)-trien-3beta-ol + NADPH + H+ <=> 4alpha-Methylfecosterol + NADP+ (R07483, EC 1.3.1.70). Catalysed by Delta14-sterol reductase: PgNI_00156.
- 4alpha-Methylfecosterol <=> 24-Methylenelophenol (R07484, EC 5.3.3.5). Catalysed by cholestenol Delta-isomerase: PgNI_04544, PgNI_04821.
- Delta7-Avenasterol <=> 5-Dehydroavenasterol. Delta7-Avenasterol + 2 Ferrocytochrome b5 + Oxygen + 2 H+ <=> 5-Dehydroavenasterol + 2 Ferricytochrome b5 + 2 H2O (R07486, EC 1.14.19.20). Catalysed by Delta7-sterol 5-desaturase: PgNI_04576.
- 5-Dehydroavenasterol <=> Isofucosterol (R07487, EC 1.3.1.21). Catalysed by 7-dehydrocholesterol reductase: PgNI_07152.
- 5-Dehydroepisterol <=> 24-Methylenecholesterol (R07492, EC 1.3.1.21). Catalysed by 7-dehydrocholesterol reductase: PgNI_07152.
- 3-Oxopropanoate <=> 3-Hydroxypropanoate. 3-Hydroxypropanoate + NADP+ <=> 3-Oxopropanoate + NADPH + H+ (R09289, EC 1.1.1.-). Catalysed by 3-hydroxy acid dehydrogenase / malonic semialdehyde reductase: PgNI_03279.
- (3S)-Citramalyl-CoA <=> Acetyl-CoA + Pyruvate (R00237, EC 4.1.3.25). Catalysed by (S)-citramalyl-CoA lyase: PgNI_04664.
- 3-Oxo-OPC8-CoA <=> OPC6-CoA. OPC6-CoA + Acetyl-CoA <=> CoA + 3-Oxo-OPC8-CoA (R07891, EC 2.3.1.16). Catalysed by acetyl-CoA acyltransferase 1: PgNI_01558, PgNI_11126, PgNI_11964.
- 3-Oxo-OPC6-CoA <=> OPC4-CoA. OPC4-CoA + Acetyl-CoA <=> CoA + 3-Oxo-OPC6-CoA (R07895, EC 2.3.1.16). Catalysed by acetyl-CoA acyltransferase 1: PgNI_01558, PgNI_11126, PgNI_11964.
- 3-Oxo-OPC4-CoA <=> (+)-7-Isojasmonic acid CoA. (+)-7-Isojasmonic acid CoA + Acetyl-CoA <=> CoA + 3-Oxo-OPC4-CoA (R07899, EC 2.3.1.16). Catalysed by acetyl-CoA acyltransferase 1: PgNI_01558, PgNI_11126, PgNI_11964.
- L-Phenylalanine <=> trans-Cinnamate. L-Phenylalanine <=> trans-Cinnamate + Ammonia (R00697, EC 4.3.1.24). Catalysed by phenylalanine ammonia-lyase: PgNI_11305.
- 4-Coumarate <=> p-Coumaroyl-CoA. ATP + 4-Coumarate + CoA <=> AMP + Diphosphate + p-Coumaroyl-CoA (R01616, EC 6.2.1.12). Catalysed by 4-coumarate--CoA ligase: PgNI_11474.
- Pyruvate <=> Oxaloacetate. ATP + Pyruvate + HCO3- <=> ADP + Orthophosphate + Oxaloacetate (R00344, EC 6.4.1.1). Catalysed by pyruvate carboxylase: PgNI_09311.
- Citrate <=> Acetyl-CoA. ATP + Citrate + CoA <=> ADP + Orthophosphate + Acetyl-CoA + Oxaloacetate (R00352, EC 2.3.3.8). Catalysed by ATP citrate (pro-S)-lyase: PgNI_05783, PgNI_05784.
- Norsolorinic acid <=> (1'S)-Averantin. (1'S)-Averantin + NADP+ <=> Norsolorinic acid + NADPH + H+ (R10309, EC 1.1.1.349). Catalysed by norsolorinic acid ketoreductase: PgNI_02173, PgNI_10101.
- 5'-Oxoaverantin <=> (1'S,5'S)-Averufin. 5'-Oxoaverantin <=> (1'S,5'S)-Averufin + H2O (R10475, EC 4.2.1.142). Catalysed by 5'-oxoaverantin cyclase / versicolorin B synthase: PgNI_01190.
- Versiconal hemiacetal acetate <=> Versiconal. Versiconal hemiacetal acetate + H2O <=> Versiconal + Acetate (R10401, EC 3.1.1.94). Catalysed by versiconal hemiacetal acetate esterase: PgNI_02164.
- Versiconal <=> Versicolorin B. Versiconal <=> Versicolorin B + H2O (R10402, EC 4.2.1.143). Catalysed by 5'-oxoaverantin cyclase / versicolorin B synthase: PgNI_01190.
- 2-Oxoglutarate <=> L-Glutamate. L-Glutamate + NADP+ + H2O <=> 2-Oxoglutarate + Ammonia + NADPH + H+ (R00248, EC 1.4.1.4). Catalysed by glutamate dehydrogenase (NADP+): PgNI_03506.
- Geranylgeranyl diphosphate <=> ent-Copalyl diphosphate (R02068, EC 5.5.1.13). Catalysed by ent-copalyl diphosphate/ent-kaurene synthase: PgNI_12055, PgNI_12444.
- ent-Copalyl diphosphate <=> ent-Kaurene. ent-Copalyl diphosphate <=> ent-Kaurene + Diphosphate (R05092, EC 4.2.3.19). Catalysed by ent-copalyl diphosphate/ent-kaurene synthase: PgNI_12055, PgNI_12444.
- ent-Kaurene <=> Kaur-16-en-18-ol. ent-Kaurene + [Reduced NADPH---hemoprotein reductase] + Oxygen <=> Kaur-16-en-18-ol + [Oxidized NADPH---hemoprotein reductase] + H2O (R06291, EC 1.14.14.86). Catalysed by ent-kaurene oxidase: PgNI_07976, PgNI_07987, PgNI_10620, PgNI_11810.
- Kaur-16-en-18-ol <=> Kaur-16-en-18-al. Kaur-16-en-18-ol + [Reduced NADPH---hemoprotein reductase] + Oxygen <=> Kaur-16-en-18-al + [Oxidized NADPH---hemoprotein reductase] + 2 H2O (R06292, EC 1.14.14.86). Catalysed by ent-kaurene oxidase: PgNI_07976, PgNI_07987, PgNI_10620, PgNI_11810.
- Kaur-16-en-18-al <=> Kaur-16-en-18-oic acid. Kaur-16-en-18-al + [Reduced NADPH---hemoprotein reductase] + Oxygen <=> Kaur-16-en-18-oic acid + [Oxidized NADPH---hemoprotein reductase] + H2O (R06293, EC 1.14.14.86). Catalysed by ent-kaurene oxidase: PgNI_07976, PgNI_07987, PgNI_10620, PgNI_11810.
- Dolichyl phosphate D-mannose + [Protein]-L-serine <=> (Man)1 (Ser/Thr)1. Dolichyl phosphate D-mannose + [Protein]-L-serine <=> Dolichyl phosphate + G13027 (R07620, EC 2.4.1.109). Catalysed by dolichyl-phosphate-mannose-protein mannosyltransferase: PgNI_04913, PgNI_07604, PgNI_10416.
- 5-Oxopentanoate <=> Glutarate. 5-Oxopentanoate + NAD+ + H2O <=> Glutarate + NADH + H+ (R02401, EC 1.2.1.20). Catalysed by succinate-semialdehyde dehydrogenase / glutarate-semialdehyde dehydrogenase: PgNI_04326, PgNI_11149.
- Glutaryl-CoA <=> Crotonoyl-CoA. Glutaryl-CoA + Electron-transferring flavoprotein <=> Crotonoyl-CoA + Reduced electron-transferring flavoprotein + CO2 (R02488, EC 1.3.8.6). Catalysed by glutaryl-CoA dehydrogenase: PgNI_00995.
- D-Glycerate <=> 2-Phospho-D-glycerate. D-Glycerate + ATP <=> 2-Phospho-D-glycerate + ADP (R08572, EC 2.7.1.165). Catalysed by glycerate 2-kinase: PgNI_02840.
- Malonyl-[acp] methyl ester <=> 3-Ketoglutaryl-[acp] methyl ester. Malonyl-[acp] methyl ester + Malonyl-[acyl-carrier protein] <=> 3-Ketoglutaryl-[acp] methyl ester + CO2 + Acyl-carrier protein (R10115, EC 2.3.1.179). Catalysed by 3-oxoacyl-[acyl-carrier-protein] synthase II: PgNI_04593.
- 3-Ketoglutaryl-[acp] methyl ester <=> 3-Hydroxyglutaryl-[acp] methyl ester. 3-Ketoglutaryl-[acp] methyl ester + NADPH + H+ <=> 3-Hydroxyglutaryl-[acp] methyl ester + NADP+ (R10116, EC 1.1.1.100). Catalysed by 3-oxoacyl-[acyl-carrier protein] reductase: PgNI_05716, PgNI_07636, PgNI_11867.
- Glutaryl-[acp] methyl ester <=> 3-Ketopimeloyl-[acp] methyl ester. Glutaryl-[acp] methyl ester + Malonyl-[acyl-carrier protein] <=> 3-Ketopimeloyl-[acp] methyl ester + CO2 + Acyl-carrier protein (R10119, EC 2.3.1.179). Catalysed by 3-oxoacyl-[acyl-carrier-protein] synthase II: PgNI_04593.
- 3-Ketopimeloyl-[acp] methyl ester <=> 3-Hydroxypimeloyl-[acp] methyl ester. 3-Ketopimeloyl-[acp] methyl ester + NADPH + H+ <=> 3-Hydroxypimeloyl-[acp] methyl ester + NADP+ (R10120, EC 1.1.1.100). Catalysed by 3-oxoacyl-[acyl-carrier protein] reductase: PgNI_05716, PgNI_07636, PgNI_11867.
- 5-Methoxy-2-methyl-3-(all-trans-polyprenyl)benzene-1,4-diol <=> 3-Demethylubiquinol. 5-Methoxy-2-methyl-3-(all-trans-polyprenyl)benzene-1,4-diol + Reduced acceptor + Oxygen <=> 3-Demethylubiquinol + Acceptor + H2O (R12067, EC 1.14.99.60). Catalysed by 3-demethoxyubiquinol 3-hydroxylase: PgNI_08291.
- L-Aspartate 4-semialdehyde <=> (2S,4S)-4-Hydroxy-2,3,4,5-tetrahydrodipicolinate. L-Aspartate 4-semialdehyde + Pyruvate <=> (2S,4S)-4-Hydroxy-2,3,4,5-tetrahydrodipicolinate + H2O (R10147, EC 4.3.3.7). Catalysed by 4-hydroxy-tetrahydrodipicolinate synthase: PgNI_05460.
- L-Xylulose <=> Xylitol. Xylitol + NADP+ <=> L-Xylulose + NADPH + H+ (R01904, EC 1.1.1.10). Catalysed by L-xylulose reductase: PgNI_02357, PgNI_05518, PgNI_07185.
- Xylitol <=> D-Xylulose. Xylitol + NAD+ <=> D-Xylulose + NADH + H+ (R01896, EC 1.1.1.14, 1.1.1.9). Catalysed by L-iditol 2-dehydrogenase: PgNI_09159; D-xylulose reductase: PgNI_04388.
- D-Xylulose <=> D-Xylulose 5-phosphate. ATP + D-Xylulose <=> ADP + D-Xylulose 5-phosphate (R01639, EC 2.7.1.17). Catalysed by xylulokinase: PgNI_09943.
- (GlcNAc)4 (Man)3 (Asn)1 <=> (GlcNAc)5 (Man)3 (Asn)1. UDP-N-acetyl-D-glucosamine + G00015 <=> UDP + G00019 (R05986, EC 2.4.1.144). Catalysed by beta-1,4-mannosyl-glycoprotein beta-1,4-N-acetylglucosaminyltransferase: PgNI_04869.
- 5-Carboxy-2-pentenoyl-CoA <=> (3S)-3-Hydroxyadipyl-CoA. 5-Carboxy-2-pentenoyl-CoA + H2O <=> (3S)-3-Hydroxyadipyl-CoA (R06942, EC 4.2.1.17). Catalysed by enoyl-CoA hydratase: PgNI_04158, PgNI_09976, PgNI_11804.
- (3S)-3-Hydroxyadipyl-CoA <=> 3-Oxoadipyl-CoA. (3S)-3-Hydroxyadipyl-CoA + NAD+ <=> 3-Oxoadipyl-CoA + NADH + H+ (R06941, EC 1.1.1.157). Catalysed by 3-hydroxybutyryl-CoA dehydrogenase: PgNI_02437.
- Oxaloacetate + Propanoyl-CoA <=> 2-Methylcitrate. 2-Methylcitrate + CoA <=> Propanoyl-CoA + Oxaloacetate + H2O (R00931, EC 2.3.3.5). Catalysed by 2-methylcitrate synthase: PgNI_10810.
- 2-Methylcitrate <=> (Z)-But-2-ene-1,2,3-tricarboxylate. 2-Methylcitrate <=> (Z)-But-2-ene-1,2,3-tricarboxylate + H2O (R04424, EC 4.2.1.79). Catalysed by 2-methylcitrate dehydratase: PgNI_10540.
- (2S,3R)-3-Hydroxybutane-1,2,3-tricarboxylate <=> Succinate. (2S,3R)-3-Hydroxybutane-1,2,3-tricarboxylate <=> Pyruvate + Succinate (R00409, EC 4.1.3.30). Catalysed by isocitrate/methylisocitrate lyase: PgNI_01424, PgNI_10811.
- D-Fructose 6-phosphate <=> D-Mannose 6-phosphate. D-Mannose 6-phosphate <=> D-Fructose 6-phosphate (R00772, EC 5.3.1.8). Catalysed by mannose-6-phosphate isomerase: PgNI_00089.
- Oxaloacetate <=> L-Aspartate. L-Aspartate + 2-Oxoglutarate <=> Oxaloacetate + L-Glutamate (R00355, EC 2.6.1.1). Catalysed by aspartate aminotransferase, cytoplasmic: PgNI_01233, PgNI_06734; aspartate aminotransferase, mitochondrial: PgNI_00958.
- Pyruvate <=> L-Alanine. L-Alanine + 2-Oxoglutarate <=> Pyruvate + L-Glutamate (R00258, EC 2.6.1.2). Catalysed by alanine transaminase: PgNI_00921.
- (6Z,9Z,12Z,15Z,18Z,21Z)-3-Oxotetracosahexaenoyl-CoA => (4Z,7Z,10Z,13Z,16Z,19Z)-Docosahexaenoyl-CoA. (4Z,7Z,10Z,13Z,16Z,19Z)-Docosahexaenoyl-CoA + Acetyl-CoA <=> CoA + (6Z,9Z,12Z,15Z,18Z,21Z)-3-Oxotetracosahexaenoyl-CoA (R07937, EC 2.3.1.16, 2.3.1.176). Catalysed by acetyl-CoA acyltransferase 1: PgNI_01558, PgNI_11126, PgNI_11964; sterol carrier protein 2: PgNI_05551.
- (6Z,9Z,12Z,15Z,18Z)-3-Oxotetracosapentaenoyl-CoA => (4Z,7Z,10Z,13Z,16Z)-Docosapentaenoyl-CoA. (4Z,7Z,10Z,13Z,16Z)-Docosapentaenoyl-CoA + Acetyl-CoA <=> CoA + (6Z,9Z,12Z,15Z,18Z)-3-Oxotetracosapentaenoyl-CoA (R07953, EC 2.3.1.16, 2.3.1.176). Catalysed by acetyl-CoA acyltransferase 1: PgNI_01558, PgNI_11126, PgNI_11964; sterol carrier protein 2: PgNI_05551.
- N-Acetyl-L-citrulline <=> L-Citrulline. N-Acetyl-L-citrulline + H2O <=> Acetate + L-Citrulline (R09107, EC 3.5.1.16). Catalysed by acetylornithine deacetylase: PgNI_05208.
- (R)-4'-Phosphopantothenoyl-L-cysteine <=> Pantetheine 4'-phosphate. (R)-4'-Phosphopantothenoyl-L-cysteine <=> Pantetheine 4'-phosphate + CO2 (R03269, EC 4.1.1.36). Catalysed by phosphopantothenoylcysteine decarboxylase: PgNI_01591.
- Acetate <=> Acetyl phosphate. ATP + Acetate <=> ADP + Acetyl phosphate (R00315, EC 2.7.2.1). Catalysed by acetate kinase: PgNI_03159.
- Acetate <=> Acetyl-CoA. ATP + Acetate + CoA <=> AMP + Diphosphate + Acetyl-CoA (R00235, EC 6.2.1.1). Catalysed by acetyl-CoA synthetase: PgNI_08718, PgNI_09751.
- 2-Oxo-3-hydroxy-4-phosphobutanoate <=> O-Phospho-4-hydroxy-L-threonine. O-Phospho-4-hydroxy-L-threonine + 2-Oxoglutarate <=> 2-Oxo-3-hydroxy-4-phosphobutanoate + L-Glutamate (R05085, EC 2.6.1.52). Catalysed by phosphoserine aminotransferase: PgNI_06853.
- Pyridoxine phosphate <=> Pyridoxal phosphate. Pyridoxine phosphate + Oxygen <=> Hydrogen peroxide + Pyridoxal phosphate (R00278, EC 1.4.3.5). Catalysed by pyridoxamine 5'-phosphate oxidase: PgNI_01788, PgNI_03969.
- D-Galactonate <=> 2-Dehydro-3-deoxy-D-galactonate. D-Galactonate <=> 2-Dehydro-3-deoxy-D-galactonate + H2O (R03033, EC 4.2.1.6). Catalysed by galactonate dehydratase: PgNI_09160.
- 2-trans,6-trans-Farnesal <=> Farnesoic acid. 2-trans,6-trans-Farnesal + NAD+ + H2O <=> Farnesoic acid + NADH + H+ (R08146, EC 1.2.1.3). Catalysed by aldehyde dehydrogenase (NAD+): PgNI_00985, PgNI_01295, PgNI_07035, PgNI_08575, PgNI_09206.
- L-Threonine <=> 2-Oxobutanoate. L-Threonine <=> 2-Oxobutanoate + Ammonia (R00996, EC 4.3.1.19). Catalysed by threonine dehydratase: PgNI_01542, PgNI_07648; L-serine/L-threonine ammonia-lyase: PgNI_06034.
- (Gal)1 (GlcNAc)2 (S)1 <=> (Gal)1 (GlcNAc)1 (S)1. G13074 + H2O <=> G01391 + N-Acetyl-D-glucosamine (R07809, EC 3.2.1.52). Catalysed by hexosaminidase: PgNI_02120, PgNI_03441, PgNI_06331.
- (Gal)1 (GlcNAc)2 (S)2 <=> (Gal)1 (GlcNAc)1 (S)1. G13073 + H2O <=> G01391 + N-Acetyl-D-glucosamine 6-sulfate (R07810, EC 3.2.1.52). Catalysed by hexosaminidase: PgNI_02120, PgNI_03441, PgNI_06331.
- L-Cystathionine <=> L-Cysteine. L-Cystathionine + H2O <=> L-Cysteine + Ammonia + 2-Oxobutanoate (R01001, EC 4.4.1.1). Catalysed by cystathionine gamma-lyase: PgNI_05013.
- Ammonia <=> L-Glutamine. ATP + L-Glutamate + Ammonia <=> ADP + Orthophosphate + L-Glutamine (R00253, EC 6.3.1.2). Catalysed by glutamine synthetase: PgNI_05967, PgNI_10883, PgNI_11242.
- (2R)-3-Sulfolactate <=> 3-Sulfopyruvate. (2R)-3-Sulfolactate + NAD+ <=> 3-Sulfopyruvate + NADH + H+ (R07136, EC 1.1.1.37). Catalysed by malate dehydrogenase: PgNI_04573, PgNI_11210.
- O-Phospho-L-homoserine <=> L-Threonine. O-Phospho-L-homoserine + H2O <=> L-Threonine + Orthophosphate (R01466, EC 4.2.3.1). Catalysed by threonine synthase: PgNI_04478, PgNI_07048.
- D-4'-Phosphopantothenate <=> (R)-4'-Phosphopantothenoyl-L-cysteine. ATP + D-4'-Phosphopantothenate + L-Cysteine <=> AMP + Diphosphate + (R)-4'-Phosphopantothenoyl-L-cysteine (R04230, EC 6.3.2.51). Catalysed by phosphopantothenate---cysteine ligase (ATP): PgNI_10677.
- Dephospho-CoA <=> CoA. ATP + Dephospho-CoA <=> ADP + CoA (R00130, EC 2.7.1.24). Catalysed by dephospho-CoA kinase: PgNI_04522.
- (GlcNAc)2 (Man)5 (Asn)1 => (GlcNAc)2 (Man)9 (Asn)1. GDP-D-mannose + G10694 <=> GDP + G01813 (R08599, EC 2.4.1.232). Catalysed by alpha 1,6-mannosyltransferase: PgNI_01294, PgNI_08023, PgNI_10515.
- 3-Aminopropanal <=> beta-Alanine. 3-Aminopropanal + NAD+ + H2O <=> beta-Alanine + NADH + H+ (R00904, EC 1.2.1.3). Catalysed by aldehyde dehydrogenase (NAD+): PgNI_00985, PgNI_01295, PgNI_07035, PgNI_08575, PgNI_09206.
- N-Acetyl-alpha-D-galactosamine 1-phosphate <=> UDP-N-acetyl-D-galactosamine. UTP + N-Acetyl-alpha-D-galactosamine 1-phosphate <=> Diphosphate + UDP-N-acetyl-D-galactosamine (R10183, EC 2.7.7.83). Catalysed by UDP-N-acetylglucosamine/UDP-N-acetylgalactosamine diphosphorylase: PgNI_04251.
- Testosterone <=> Dihydrotestosterone. Dihydrotestosterone + NADP+ <=> Testosterone + NADPH + H+ (R02497, EC 1.3.1.22). Catalysed by 3-oxo-5-alpha-steroid 4-dehydrogenase 3 / polyprenol reductase: PgNI_03153.
- 1D-myo-Inositol 3-phosphate <=> myo-Inositol. 1D-myo-Inositol 3-phosphate + H2O <=> myo-Inositol + Orthophosphate (R01187, EC 3.1.3.25). Catalysed by myo-inositol-1(or 4)-monophosphatase: PgNI_01699.
- L-Tyrosine <=> 3,4-Dihydroxy-L-phenylalanine. L-Tyrosine + Oxygen <=> 3,4-Dihydroxy-L-phenylalanine + H2O (R00731, EC 1.14.18.1). Catalysed by tyrosinase: PgNI_00043, PgNI_00061, PgNI_01695, PgNI_02134, PgNI_02259, PgNI_02311, PgNI_02460, PgNI_02818, PgNI_03926, PgNI_05427, PgNI_06966, PgNI_08727, PgNI_11020, PgNI_11047, PgNI_11104, PgNI_12502.
- (S)-Malate <=> Pyruvate + CO2. (S)-Malate + NADP+ <=> Pyruvate + CO2 + NADPH + H+ (R00216, EC 1.1.1.40). Catalysed by malate dehydrogenase (oxaloacetate-decarboxylating)(NADP+): PgNI_03392.
- D-erythro-3-Methylmalate <=> 2-Oxobutanoate. 2-Oxobutanoate + CO2 + NADH + H+ <=> D-erythro-3-Methylmalate + NAD+ (R00994, EC 1.1.1.85). Catalysed by 3-isopropylmalate dehydrogenase: PgNI_09524, PgNI_12481.
- [Lipoyl-carrier protein E2]-N6-octanoyl-L-lysine <=> Enzyme N6-(dihydrolipoyl)lysine. [Lipoyl-carrier protein E2]-N6-octanoyl-L-lysine + [Fe-S] cluster scaffold protein carrying a [4Fe-4S]2+ cluster + 2 S-Adenosyl-L-methionine + 2 Reduced [2Fe-2S] ferredoxin + 8 H+ <=> Enzyme N6-(dihydrolipoyl)lysine + [Fe-S] cluster scaffold protein + 2 Hydrogen sulfide + 4 Fe2+ + 2 L-Methionine + 2 5'-Deoxyadenosine + 2 Oxidized [2Fe-2S] ferredoxin (R12423, EC 2.8.1.8). Catalysed by lipoyl synthase: PgNI_10717.
- 2,5-Dioxopentanoate <=> 2-Oxoglutarate. 2,5-Dioxopentanoate + NADP+ + H2O <=> 2-Oxoglutarate + NADPH + H+ (R00264, EC 1.2.1.3). Catalysed by aldehyde dehydrogenase (NAD+): PgNI_00985, PgNI_01295, PgNI_07035, PgNI_08575, PgNI_09206.
- Guanine <=> Xanthine. Guanine + H2O <=> Xanthine + Ammonia (R01676, EC 3.5.4.3). Catalysed by guanine deaminase: PgNI_06783.
- Chanoclavine-I <=> Chanoclavine-I aldehyde. Chanoclavine-I + NAD+ <=> Chanoclavine-I aldehyde + NADH + H+ (R10128, EC 1.1.1.332). Catalysed by chanoclavine-I dehydrogenase: PgNI_05463.
- 5-(2-Hydroxyethyl)-4-methylthiazole <=> 4-Methyl-5-(2-phosphooxyethyl)thiazole. ATP + 5-(2-Hydroxyethyl)-4-methylthiazole <=> ADP + 4-Methyl-5-(2-phosphooxyethyl)thiazole (R04448, EC 2.7.1.50). Catalysed by thiamine-phosphate diphosphorylase / hydroxyethylthiazole kinase: PgNI_00854.
- 4-Amino-5-hydroxymethyl-2-methylpyrimidine <=> 4-Amino-2-methyl-5-(phosphooxymethyl)pyrimidine. ATP + 4-Amino-5-hydroxymethyl-2-methylpyrimidine <=> ADP + 4-Amino-2-methyl-5-(phosphooxymethyl)pyrimidine (R03471, EC 2.7.1.49). Catalysed by hydroxymethylpyrimidine/phosphomethylpyrimidine kinase / thiaminase: PgNI_09432.
- 4-Amino-5-hydroxymethyl-2-methylpyrimidine diphosphate + 4-Methyl-5-(2-phosphooxyethyl)thiazole <=> Thiamin monophosphate. 4-Amino-5-hydroxymethyl-2-methylpyrimidine diphosphate + 4-Methyl-5-(2-phosphooxyethyl)thiazole <=> Diphosphate + Thiamin monophosphate (R03223, EC 2.5.1.3). Catalysed by thiamine-phosphate diphosphorylase / hydroxyethylthiazole kinase: PgNI_00854.
- 1D-myo-Inositol 1,3,4,6-tetrakisphosphate <=> 1D-myo-Inositol 1,3,4,5,6-pentakisphosphate. ATP + 1D-myo-Inositol 1,3,4,6-tetrakisphosphate <=> ADP + 1D-myo-Inositol 1,3,4,5,6-pentakisphosphate (R03478, EC 2.7.1.140). Catalysed by inositol-polyphosphate multikinase: PgNI_07385.
- 1D-myo-Inositol 1,3,4,5,6-pentakisphosphate <=> Phytic acid. Phytic acid + ADP <=> 1D-myo-Inositol 1,3,4,5,6-pentakisphosphate + ATP (R05202, EC 2.7.1.158). Catalysed by inositol-pentakisphosphate 2-kinase: PgNI_09577.
- L-Arogenate <=> L-Phenylalanine. L-Arogenate <=> L-Phenylalanine + H2O + CO2 (R00691, EC 4.2.1.51, 4.2.1.91). Catalysed by cyclohexadienyl dehydratase: PgNI_04078; prephenate dehydratase: PgNI_09984.
- L-Glutamate 5-semialdehyde <=> L-Glutamate. L-Glutamate 5-semialdehyde + NADP+ + H2O <=> L-Glutamate + NADPH + H+ (R13148, EC 1.2.1.88). Catalysed by 1-pyrroline-5-carboxylate dehydrogenase: PgNI_11757.
- myo-Inositol <=> D-Glucuronate. myo-Inositol + Oxygen <=> D-Glucuronate + H2O (R01184, EC 1.13.99.1). Catalysed by inositol oxygenase: PgNI_01501.
- O-Acetyl-L-serine + Hydrogen sulfide <=> L-Cysteine. O-Acetyl-L-serine + Hydrogen sulfide <=> L-Cysteine + Acetate (R00897, EC 2.5.1.47). Catalysed by cysteine synthase: PgNI_00397, PgNI_00877; O-acetylhomoserine/O-acetylserine sulfhydrylase: PgNI_07609.
- N-Acylsphingosine <=> Glucosylceramide. UDP-glucose + N-Acylsphingosine <=> UDP + Glucosylceramide (R01497, EC 2.4.1.80). Catalysed by ceramide glucosyltransferase: PgNI_06409.
- Betaine aldehyde <=> Betaine. Betaine aldehyde + NAD+ + H2O <=> Betaine + NADH + 2 H+ (R02565, EC 1.2.1.8). Catalysed by betaine-aldehyde dehydrogenase: PgNI_07216.
- Betaine aldehyde <=> Betaine. Betaine aldehyde + NADP+ + H2O <=> Betaine + NADPH + 2 H+ (R02566, EC 1.2.1.8). Catalysed by betaine-aldehyde dehydrogenase: PgNI_07216.
- UDP-alpha-D-galactose <=> UDP-alpha-D-galactofuranose (R00505, EC 5.4.99.9). Catalysed by UDP-galactopyranose mutase: PgNI_05760.

Name of this pathway: Metabolic pathways - Pyricularia grisea
KEGG pathway pgri01100
